Cardiolipin Biosynthesis CL(i-12:0/13:0/14:0/17:0) (SMP0669363)

Organism: Rattus norvegicus
Category: Metabolite Pathway / Metabolic
Propagated by homology from SMP0227874

Summary
Cardiolipin (CL) is an important component of the inner mitochondrial membrane where it constitutes about 20% of the total lipid composition. It is essential for the optimal function of numerous enzymes that are involved in mitochondrial energy metabolism (Wikipedia). Cardiolipin biosynthesis occurs mainly in the mitochondria, but there also exists an alternative synthesis route for CDP-diacylglycerol that takes place in the endoplasmic reticulum. This second route may supplement this pathway. All membrane-localized enzymes are coloured dark green in the image. First, dihydroxyacetone phosphate (or glycerone phosphate) from glycolysis is used by the cytosolic enzyme glycerol-3-phosphate dehydrogenase [NAD(+)] to synthesize sn-glycerol 3-phosphate. Second, the mitochondrial outer membrane enzyme glycerol-3-phosphate acyltransferase esterifies an acyl-group to the sn-1 position of sn-glycerol 3-phosphate to form 1-acyl-sn-glycerol 3-phosphate (lysophosphatidic acid or LPA). Third, the enzyme 1-acyl-sn-glycerol-3-phosphate acyltransferase converts LPA into phosphatidic acid (PA or 1,2-diacyl-sn-glycerol 3-phosphate) by esterifying an acyl-group to the sn-2 position of the glycerol backbone. PA is then transferred to the inner mitochondrial membrane to continue cardiolipin synthesis. Fourth, magnesium-dependent phosphatidate cytidylyltransferase catalyzes the conversion of PA into CDP-diacylglycerol. Fifth, CDP-diacylglycerol--glycerol-3-phosphate 3-phosphatidyltransferase synthesizes phosphatidylglycerophosphate (PGP). Sixth, phosphatidylglycerophosphatase and protein-tyrosine phosphatase dephosphorylates PGP to form phosphatidylglycerol (PG). Last, cardiolipin synthase catalyzes the synthesis of cardiolipin by transferring a phosphatidyl group from a second CDP-diacylglycerol to PG. It requires a divalent metal cation cofactor.

References
PMID 15057822, PMID 22673903, PMID 15489334, PMID 15632090